Organism: Rhizobium leguminosarum bv. trifolii WSM2304
Category: Metabolite Pathway / Metabolic
Propagated by homology from SMP0000926

Summary
The biosynthesis of phosphoribosyl pyrophosphate begins as a product of the pentose phosphate and D-ribose 5-phosphate interaction. When catalyzed with a phosphopentomutase, the product is a ribose 1-phosphate. Ribose 1-phosphate can interact spontaneously with ATP resulting in a release of hydrogen ion, ADP and a ribose 1,5-biphosphate. Ribose 1,5-biphosphate is then phosphorylated through a ribose 1,5-bisphosphokinase resulting in the release of ADP and phosphoribosyl pyrophosphate. Phosphoribosyl pyrophosphate will then participate in the purine nucleotides de novo biosynthesis pathway. Alternatively pentose phosphate and D-ribose 5-phosphate's interaction can be phosphorylated through an ATP driven ribose-phosphate diphosphokinase resulting in a release of a hydrogen ion, an AMP and a phosphoribosyl pyrophosphate which will again participate in the purine nucleotides de novo biosynthesis pathway.

Pathway: PRPP Biosynthesis (SMP0440558)